Path2Models BMID000000140644: Lysine biosynthesis
Organism: Alcanivorax borkumensis (strain SK2 / ATCC 700651 / DSM 11573)
16 reactions and 26 genes.
The model assigns no subsystems; reactions are grouped by the KEGG pathway of their KEGG reaction, so a group may be only a fragment of its pathway. Arrows are two-way because the pipeline did not curate directions.

1. ATP:L-aspartate 4-phosphotransferase (MNXR861_i), EC 2.7.2.4
   ATP + L-aspartate(1-) <=> 4-phosphonato-L-aspartic acid(2-) + ADP  (intracellular)
   Genes: ABO_1797 or MetaCyc_GHRI_1838_MONOMER

2. L-Aspartate-4-semialdehyde:NADP+ oxidoreductase (phosphorylating) (MNXR832_i), EC 1.2.1.11
   H(+) + 4-phosphonato-L-aspartic acid(2-) + NADPH <=> L-aspartate 4-semialdehyde + NADP(+) + phosphate  (intracellular)
   Genes: ABO_1465 or ABO_1466 or MetaCyc_GHRI_1501_MONOMER or MetaCyc_GHRI_1502_MONOMER

3. L-Homoserine:NAD+ oxidoreductase (MNXR3044_i), EC 1.1.1.3
   H(+) + NADH(2-) + L-aspartate 4-semialdehyde <=> L-homoserine zwitterion + NAD(+)  (intracellular)
   Genes: ABO_0806

4. L-homoserine:NADP+ oxidoreductase (MNXR3045_i), EC 1.1.1.3
   H(+) + L-aspartate 4-semialdehyde + NADPH <=> L-homoserine zwitterion + NADP(+)  (intracellular)
   Genes: ABO_0806 or MetaCyc_GHRI_826_MONOMER

5. 2,3,4,5-Tetrahydrodipicolinate:NADP+ oxidoreductase (MNXR1556_i), EC 1.3.1.26
   H(+) + NADPH + (S)-2,3-dihydrodipicolinate <=> (S)-2,3,4,5-tetrahydrodipicolinate(2-) + NADP(+)  (intracellular)
   Genes: ABO_0316

6. 2,3,4,5-Tetrahydrodipicolinate:NAD+ oxidoreductase (MNXR15595_i), EC 1.3.1.26
   H(+) + NADH(2-) + (S)-2,3-dihydrodipicolinate <=> (S)-2,3,4,5-tetrahydrodipicolinate(2-) + NAD(+)  (intracellular)
   Genes: ABO_0316

7. Succinyl-CoA:2,3,4,5-tetrahydropyridine-2,6-dicarboxylate N-succinyltransferase (MNXR5036_i), EC 2.3.1.117
   H2O + (S)-2,3,4,5-tetrahydrodipicolinate(2-) + succinyl-CoA(5-) <=> CoA + L-2-succinylamino-6-oxoheptanedioate(3-)  (intracellular)
   Genes: ABO_1138

8. N-Succinyl-L-2,6-diaminoheptanedioate:2-oxoglutarate amino-transferase (MNXR32377_i), EC 2.6.1.17
   L-2-succinylamino-6-oxoheptanedioate(3-) + L-glutamate <=> N-(3-carboxylatopropionyl)-LL-2,6-diaminopimelate(2-) + 2-oxoglutarate  (intracellular)
   Genes: ABO_1140 or MetaCyc_GHRI_1167_MONOMER

9. N-Succinyl-LL-2,6-diaminoheptanedioate amidohydrolase (MNXR4792_i), EC 3.5.1.18
   succinate(2-) + (2S,6S)-2,6-diaminopimelic acid dizwitterion <=> N-(3-carboxylatopropionyl)-LL-2,6-diaminopimelate(2-) + H2O  (intracellular)
   Genes: ABO_1137 or MetaCyc_GHRI_1164_MONOMER

10. R04336 (MNXR15641_i), EC 3.5.99.-
   H(+) + H2O + (S)-2,3,4,5-tetrahydrodipicolinate(2-) <=> (S)-2-amino-6-oxopimelate  (intracellular)

11. L-aspartate-4-semialdehyde hydro-lyase [adding pyruvate and cyclizing; (2S,4S)-4-hydroxy-2,3,4,5-tetrahydrodipicolinate-forming] (MNXR61396_i), EC 4.3.3.-, 4.3.3.7
   pyruvate + L-aspartate 4-semialdehyde <=> H(+) + H2O + (4S)-4-hydroxy-2,3,4,5-tetrahydro-(2S)-dipicolinate  (intracellular)
   Genes: ABO_0776 or MetaCyc_GHRI_795_MONOMER

12. UDP-N-acetylmuramoyl-L-alanyl-D-glutamyl-meso-2,6-diaminoheptanedioate:D-alanyl-D-alanine ligase(ADP-forming) (MNXR5251_i), EC 6.3.2.10, 6.3.2.15
   H(+) + UDP-N-acetylmuramoyl-L-alanyl-D-glutamyl-6-carboxy-L-lysyl-D-alanyl-D-alanine + ADP + phosphate <=> UDP-N-acetylmuramoyl-L-alanyl-D-gamma-glutamyl-meso-2,6-diaminoheptanedioate(4-) + ATP + D-alanyl-D-alanine  (intracellular)
   Genes: ABO_0594 or MetaCyc_GHRI_611_MONOMER

13. UDP-N-acetylmuramoyl-L-alanyl-D-glutamate:(L)-meso-2,6-diaminoheptanedioate gamma-ligase (ADP-forming) (MNXR5186_i), EC 6.3.2.13
   H(+) + UDP-N-acetylmuramoyl-L-alanyl-D-gamma-glutamyl-meso-2,6-diaminoheptanedioate(4-) + ADP + phosphate <=> ATP + meso-2,6-diaminopimelic acid dizwitterion + UDP-N-acetylmuramoyl-L-alanyl-D-glutamate(4-)  (intracellular)
   Genes: ABO_0593 or MetaCyc_GHRI_610_MONOMER

14. LL-2,6-Diaminoheptanedioate 2-epimerase (MNXR1432_i), EC 5.1.1.7
   (2S,6S)-2,6-diaminopimelic acid dizwitterion <=> meso-2,6-diaminopimelic acid dizwitterion  (intracellular)
   Genes: ABO_2332 or MetaCyc_GHRI_2382_MONOMER

15. meso-2,6-diaminoheptanedioate carboxy-lyase (L-lysine-forming) (MNXR1430_i), EC 4.1.1.20
   H(+) + meso-2,6-diaminopimelic acid dizwitterion <=> CO(2) + L-lysinium(1+)  (intracellular)
   Genes: ABO_2328 or MetaCyc_GHRI_2378_MONOMER

16. 2-Hydroxybutane-1,2,4-tricarboxylate hydro-lyase (MNXR3441_i), EC 4.2.1.114, 4.2.1.36, 4.2.1.79
   H2O + but-1-ene-1,2,4-tricarboxylate <=> (2R)-homocitrate  (intracellular)
   Genes: ABO_0694 or ABO_1431

Genes: ABO_1797, MetaCyc_GHRI_1838_MONOMER, ABO_1465, ABO_1466, MetaCyc_GHRI_1501_MONOMER, MetaCyc_GHRI_1502_MONOMER, ABO_0806, MetaCyc_GHRI_826_MONOMER, ABO_0594, MetaCyc_GHRI_611_MONOMER, ABO_0776, MetaCyc_GHRI_795_MONOMER, ABO_0316, ABO_1138, ABO_1140, MetaCyc_GHRI_1167_MONOMER, ABO_1137, MetaCyc_GHRI_1164_MONOMER, ABO_2332, MetaCyc_GHRI_2382_MONOMER, ABO_2328, MetaCyc_GHRI_2378_MONOMER, ABO_0593, MetaCyc_GHRI_610_MONOMER, ABO_0694, ABO_1431